Transport in Arabidopsis thaliana (part 7 of 8)
Subsystem of Model Exported from COBRA Toolbox (emilpaulitz/PCM), a genome-scale metabolic model of Arabidopsis thaliana. It holds 1128 reactions and 180 genes.
The model file names no subsystems; reactions are grouped by the subsystem or pathway that their identifiers have in BiGG, VMH, KEGG or MetaCyc, so a group may be only a fragment of its pathway.

- [FA0705] CoA 16:3(7Z,10Z,13Z) [(7Z,10Z,13Z)-Hexadecatrienoyl-CoA] [chloroplastMembrane] + [GL0201] DG(18:1(9Z)_18:2(9Z,12Z)) [chloroplastMembrane] + 0.548569 prot_Q9ZVN2 [chloroplast] -> Coenzyme A [chloroplast] + [GL0301] TG(16:3(7Z,10Z,13Z)_18:1(9Z)_18:2(9Z,12Z)) [plastoglobuli]. phytyl ester synthase, encoded by PES1 [At1g54570].
- [FA0705] CoA 16:3(7Z,10Z,13Z) [(7Z,10Z,13Z)-Hexadecatrienoyl-CoA] [chloroplastMembrane] + [GL0201] DG(18:1(9Z)_18:2(9Z,12Z)) [chloroplastMembrane] + 0.55141 prot_Q9LW26 [chloroplast] -> Coenzyme A [chloroplast] + [GL0301] TG(16:3(7Z,10Z,13Z)_18:1(9Z)_18:2(9Z,12Z)) [plastoglobuli]. phytyl ester synthase, encoded by PES2 [At3g26840].
- [FA0705] CoA 16:3(7Z,10Z,13Z) [(7Z,10Z,13Z)-Hexadecatrienoyl-CoA] [chloroplastMembrane] + [GL0201] DG(18:2(9Z,12Z)/18:2(9Z,12Z)) [chloroplastMembrane] + 0.548569 prot_Q9ZVN2 [chloroplast] -> Coenzyme A [chloroplast] + [GL0301] TG(16:3(7Z,10Z,13Z)_18:2(9Z,12Z)_18:2(9Z,12Z)) [plastoglobuli]. phytyl ester synthase, encoded by PES1 [At1g54570].
- [FA0705] CoA 16:3(7Z,10Z,13Z) [(7Z,10Z,13Z)-Hexadecatrienoyl-CoA] [chloroplastMembrane] + [GL0201] DG(18:2(9Z,12Z)/18:2(9Z,12Z)) [chloroplastMembrane] + 0.55141 prot_Q9LW26 [chloroplast] -> Coenzyme A [chloroplast] + [GL0301] TG(16:3(7Z,10Z,13Z)_18:2(9Z,12Z)_18:2(9Z,12Z)) [plastoglobuli]. phytyl ester synthase, encoded by PES2 [At3g26840].
- [FA0705] CoA 16:3(7Z,10Z,13Z) [(7Z,10Z,13Z)-Hexadecatrienoyl-CoA] [chloroplastMembrane] + 0.548569 prot_Q9ZVN2 [chloroplast] + [GL0201] DG(18:2(9Z,12Z)_18:3(9Z,12Z,15Z)) [chloroplastMembrane] -> Coenzyme A [chloroplast] + [GL0301] TG(16:3(7Z,10Z,13Z)_18:2(9Z,12Z)_18:3(9Z,12Z,15Z)) [plastoglobuli]. phytyl ester synthase, encoded by PES1 [At1g54570].
- [FA0705] CoA 16:3(7Z,10Z,13Z) [(7Z,10Z,13Z)-Hexadecatrienoyl-CoA] [chloroplastMembrane] + 0.55141 prot_Q9LW26 [chloroplast] + [GL0201] DG(18:2(9Z,12Z)_18:3(9Z,12Z,15Z)) [chloroplastMembrane] -> Coenzyme A [chloroplast] + [GL0301] TG(16:3(7Z,10Z,13Z)_18:2(9Z,12Z)_18:3(9Z,12Z,15Z)) [plastoglobuli]. phytyl ester synthase, encoded by PES2 [At3g26840].
- [FA0705] CoA 16:3(7Z,10Z,13Z) [(7Z,10Z,13Z)-Hexadecatrienoyl-CoA] [chloroplastMembrane] + 0.548569 prot_Q9ZVN2 [chloroplast] + [GL0201] DG(18:3(9Z,12Z,15Z)/18:3(9Z,12Z,15Z)) [chloroplastMembrane] -> Coenzyme A [chloroplast] + [GL0301] TG(16:3(7Z,10Z,13Z)_18:3(9Z,12Z,15Z)_18:3(9Z,12Z,15Z)) [plastoglobuli]. phytyl ester synthase, encoded by PES1 [At1g54570].
- [FA0705] CoA 16:3(7Z,10Z,13Z) [(7Z,10Z,13Z)-Hexadecatrienoyl-CoA] [chloroplastMembrane] + 0.55141 prot_Q9LW26 [chloroplast] + [GL0201] DG(18:3(9Z,12Z,15Z)/18:3(9Z,12Z,15Z)) [chloroplastMembrane] -> Coenzyme A [chloroplast] + [GL0301] TG(16:3(7Z,10Z,13Z)_18:3(9Z,12Z,15Z)_18:3(9Z,12Z,15Z)) [plastoglobuli]. phytyl ester synthase, encoded by PES2 [At3g26840].
- [FA0706] 18:0-acp [Stearoyl-(acyl-carrier-protein)] [chloroplast] + [GL0201] DG(16:0/16:0) [chloroplastMembrane] + 0.548569 prot_Q9ZVN2 [chloroplast] -> Acyl-carrier protein [chloroplast] + [GL0301] TG(16:0/16:0/18:0) [plastoglobuli]. phytyl ester synthase, encoded by PES1 [At1g54570].
- [GL0301] TG(16:0/16:0/18:0) [plastoglobuli] -> 2 FA 16:0 chain [chloroplast] + FA 18:0 chain [chloroplast] + TG backbone [chloroplast]. SLIME reaction, no gene assigned.
- [FA0706] 18:0-acp [Stearoyl-(acyl-carrier-protein)] [chloroplast] + [GL0201] DG(16:0/16:0) [chloroplastMembrane] + 0.55141 prot_Q9LW26 [chloroplast] -> Acyl-carrier protein [chloroplast] + [GL0301] TG(16:0/16:0/18:0) [plastoglobuli]. phytyl ester synthase, encoded by PES2 [At3g26840].
- [FA0706] 18:0-acp [Stearoyl-(acyl-carrier-protein)] [chloroplast] + 0.548569 prot_Q9ZVN2 [chloroplast] + [GL0201] DG(16:1(7Z)_16:0) [chloroplastMembrane] -> Acyl-carrier protein [chloroplast] + [GL0301] TG(16:1(7Z)/16:0/18:0) [plastoglobuli]. phytyl ester synthase, encoded by PES1 [At1g54570].
- [GL0301] TG(16:1(7Z)/16:0/18:0) [plastoglobuli] -> FA 16:0 chain [chloroplast] + FA 16:1(7Z) chain [chloroplast] + FA 18:0 chain [chloroplast] + TG backbone [chloroplast]. SLIME reaction, no gene assigned.
- [FA0706] 18:0-acp [Stearoyl-(acyl-carrier-protein)] [chloroplast] + 0.55141 prot_Q9LW26 [chloroplast] + [GL0201] DG(16:1(7Z)_16:0) [chloroplastMembrane] -> Acyl-carrier protein [chloroplast] + [GL0301] TG(16:1(7Z)/16:0/18:0) [plastoglobuli]. phytyl ester synthase, encoded by PES2 [At3g26840].
- [FA0706] 18:0-acp [Stearoyl-(acyl-carrier-protein)] [chloroplast] + 0.548569 prot_Q9ZVN2 [chloroplast] + [GL0201] DG(16:1(7Z)/16:1(7Z)) [chloroplastMembrane] -> Acyl-carrier protein [chloroplast] + [GL0301] TG(16:1(7Z)/16:1(7Z)/18:0) [plastoglobuli]. phytyl ester synthase, encoded by PES1 [At1g54570].
- [GL0301] TG(16:1(7Z)/16:1(7Z)/18:0) [plastoglobuli] -> 2 FA 16:1(7Z) chain [chloroplast] + FA 18:0 chain [chloroplast] + TG backbone [chloroplast]. SLIME reaction, no gene assigned.
- [FA0706] 18:0-acp [Stearoyl-(acyl-carrier-protein)] [chloroplast] + 0.55141 prot_Q9LW26 [chloroplast] + [GL0201] DG(16:1(7Z)/16:1(7Z)) [chloroplastMembrane] -> Acyl-carrier protein [chloroplast] + [GL0301] TG(16:1(7Z)/16:1(7Z)/18:0) [plastoglobuli]. phytyl ester synthase, encoded by PES2 [At3g26840].
- [FA0706] 16:0-acp [Hexadecanoyl-[acyl-carrier-protein]] [chloroplast] + [GL0201] DG(18:1(9Z)/16:0), prokaryotic [chloroplastMembrane] + 0.548569 prot_Q9ZVN2 [chloroplast] -> Acyl-carrier protein [chloroplast] + [GL0301] TG(16:0_16:0_18:1(9Z)) [plastoglobuli]. phytyl ester synthase, encoded by PES1 [At1g54570].
- [GL0301] TG(16:0_16:0_18:1(9Z)) [plastoglobuli] -> 2 FA 16:0 chain [chloroplast] + FA 18:1(9Z) chain [chloroplast] + TG backbone [chloroplast]. SLIME reaction, no gene assigned.
- [FA0706] 16:0-acp [Hexadecanoyl-[acyl-carrier-protein]] [chloroplast] + [GL0201] DG(18:1(9Z)/16:0), prokaryotic [chloroplastMembrane] + 0.55141 prot_Q9LW26 [chloroplast] -> Acyl-carrier protein [chloroplast] + [GL0301] TG(16:0_16:0_18:1(9Z)) [plastoglobuli]. phytyl ester synthase, encoded by PES2 [At3g26840].
- [FA0706] 18:0-acp [Stearoyl-(acyl-carrier-protein)] [chloroplast] + 0.548569 prot_Q9ZVN2 [chloroplast] + [GL0201] DG(16:1(7Z)_16:2(7Z,10Z)) [chloroplastMembrane] -> Acyl-carrier protein [chloroplast] + [GL0301] TG(16:1(7Z)/16:2(7Z,10Z)/18:0) [plastoglobuli]. phytyl ester synthase, encoded by PES1 [At1g54570].
- [GL0301] TG(16:1(7Z)/16:2(7Z,10Z)/18:0) [plastoglobuli] -> FA 16:1(7Z) chain [chloroplast] + FA 16:2(7Z,10Z) chain [chloroplast] + FA 18:0 chain [chloroplast] + TG backbone [chloroplast]. SLIME reaction, no gene assigned.
- [FA0706] 18:0-acp [Stearoyl-(acyl-carrier-protein)] [chloroplast] + 0.55141 prot_Q9LW26 [chloroplast] + [GL0201] DG(16:1(7Z)_16:2(7Z,10Z)) [chloroplastMembrane] -> Acyl-carrier protein [chloroplast] + [GL0301] TG(16:1(7Z)/16:2(7Z,10Z)/18:0) [plastoglobuli]. phytyl ester synthase, encoded by PES2 [At3g26840].
- [FA0706] 18:0-acp [Stearoyl-(acyl-carrier-protein)] [chloroplast] + [GL0201] DG(16:2(7Z,10Z)/16:2(7Z,10Z)) [chloroplastMembrane] + 0.548569 prot_Q9ZVN2 [chloroplast] -> Acyl-carrier protein [chloroplast] + [GL0301] TG(16:2(7Z,10Z)/16:2(7Z,10Z)/18:0) [plastoglobuli]. phytyl ester synthase, encoded by PES1 [At1g54570].
- [GL0301] TG(16:2(7Z,10Z)/16:2(7Z,10Z)/18:0) [plastoglobuli] -> 2 FA 16:2(7Z,10Z) chain [chloroplast] + FA 18:0 chain [chloroplast] + TG backbone [chloroplast]. SLIME reaction, no gene assigned.
- [FA0706] 18:0-acp [Stearoyl-(acyl-carrier-protein)] [chloroplast] + [GL0201] DG(16:2(7Z,10Z)/16:2(7Z,10Z)) [chloroplastMembrane] + 0.55141 prot_Q9LW26 [chloroplast] -> Acyl-carrier protein [chloroplast] + [GL0301] TG(16:2(7Z,10Z)/16:2(7Z,10Z)/18:0) [plastoglobuli]. phytyl ester synthase, encoded by PES2 [At3g26840].
- [FA0706] 18:0-acp [Stearoyl-(acyl-carrier-protein)] [chloroplast] + 0.548569 prot_Q9ZVN2 [chloroplast] + [GL0201] DG(16:2(7Z,10Z)/16:3(7Z,10Z,13Z)) [chloroplastMembrane] -> Acyl-carrier protein [chloroplast] + [GL0301] TG(16:2(7Z,10Z)/16:3(7Z,10Z,13Z)/18:0) [plastoglobuli]. phytyl ester synthase, encoded by PES1 [At1g54570].
- [GL0301] TG(16:2(7Z,10Z)/16:3(7Z,10Z,13Z)/18:0) [plastoglobuli] -> FA 16:2(7Z,10Z) chain [chloroplast] + FA 16:3(7Z,10Z,13Z) chain [chloroplast] + FA 18:0 chain [chloroplast] + TG backbone [chloroplast]. SLIME reaction, no gene assigned.
- [FA0706] 18:0-acp [Stearoyl-(acyl-carrier-protein)] [chloroplast] + 0.55141 prot_Q9LW26 [chloroplast] + [GL0201] DG(16:2(7Z,10Z)/16:3(7Z,10Z,13Z)) [chloroplastMembrane] -> Acyl-carrier protein [chloroplast] + [GL0301] TG(16:2(7Z,10Z)/16:3(7Z,10Z,13Z)/18:0) [plastoglobuli]. phytyl ester synthase, encoded by PES2 [At3g26840].
- [FA0706] 18:0-acp [Stearoyl-(acyl-carrier-protein)] [chloroplast] + [GL0201] DG(18:1(9Z)/16:0), prokaryotic [chloroplastMembrane] + 0.548569 prot_Q9ZVN2 [chloroplast] -> Acyl-carrier protein [chloroplast] + [GL0301] TG(18:1(9Z)/16:0/18:0) [plastoglobuli]. phytyl ester synthase, encoded by PES1 [At1g54570].
- [GL0301] TG(18:1(9Z)/16:0/18:0) [plastoglobuli] -> FA 16:0 chain [chloroplast] + FA 18:1(9Z) chain [chloroplast] + FA 18:0 chain [chloroplast] + TG backbone [chloroplast]. SLIME reaction, no gene assigned.
- [FA0706] 18:0-acp [Stearoyl-(acyl-carrier-protein)] [chloroplast] + [GL0201] DG(18:1(9Z)/16:0), prokaryotic [chloroplastMembrane] + 0.55141 prot_Q9LW26 [chloroplast] -> Acyl-carrier protein [chloroplast] + [GL0301] TG(18:1(9Z)/16:0/18:0) [plastoglobuli]. phytyl ester synthase, encoded by PES2 [At3g26840].
- [FA0706] 18:0-acp [Stearoyl-(acyl-carrier-protein)] [chloroplast] + 0.548569 prot_Q9ZVN2 [chloroplast] + [GL0201] DG(18:1(9Z)/16:1(7Z)), prokaryotic [chloroplastMembrane] -> Acyl-carrier protein [chloroplast] + [GL0301] TG(18:1(9Z)/16:1(7Z)/18:0) [plastoglobuli]. phytyl ester synthase, encoded by PES1 [At1g54570].
- [GL0301] TG(18:1(9Z)/16:1(7Z)/18:0) [plastoglobuli] -> FA 18:1(9Z) chain [chloroplast] + FA 16:1(7Z) chain [chloroplast] + FA 18:0 chain [chloroplast] + TG backbone [chloroplast]. SLIME reaction, no gene assigned.
- [FA0706] 18:0-acp [Stearoyl-(acyl-carrier-protein)] [chloroplast] + 0.55141 prot_Q9LW26 [chloroplast] + [GL0201] DG(18:1(9Z)/16:1(7Z)), prokaryotic [chloroplastMembrane] -> Acyl-carrier protein [chloroplast] + [GL0301] TG(18:1(9Z)/16:1(7Z)/18:0) [plastoglobuli]. phytyl ester synthase, encoded by PES2 [At3g26840].
- [FA0706] 18:0-acp [Stearoyl-(acyl-carrier-protein)] [chloroplast] + 0.548569 prot_Q9ZVN2 [chloroplast] + [GL0201] DG(16:0/18:3(9Z,12Z,15Z)), eukaryotic [chloroplastMembrane] -> Acyl-carrier protein [chloroplast] + [GL0301] TG(16:0/18:3(9Z,12Z,15Z)/18:0) [plastoglobuli]. phytyl ester synthase, encoded by PES1 [At1g54570].
- [GL0301] TG(16:0/18:3(9Z,12Z,15Z)/18:0) [plastoglobuli] -> FA 16:0 chain [chloroplast] + FA 18:3(9Z,12Z,15Z) chain [chloroplast] + FA 18:0 chain [chloroplast] + TG backbone [chloroplast]. SLIME reaction, no gene assigned.
- [FA0706] 18:0-acp [Stearoyl-(acyl-carrier-protein)] [chloroplast] + 0.55141 prot_Q9LW26 [chloroplast] + [GL0201] DG(16:0/18:3(9Z,12Z,15Z)), eukaryotic [chloroplastMembrane] -> Acyl-carrier protein [chloroplast] + [GL0301] TG(16:0/18:3(9Z,12Z,15Z)/18:0) [plastoglobuli]. phytyl ester synthase, encoded by PES2 [At3g26840].
- [FA0706] 18:0-acp [Stearoyl-(acyl-carrier-protein)] [chloroplast] + 0.548569 prot_Q9ZVN2 [chloroplast] + [GL0201] DG(18:1(9Z)/16:2(7Z,10Z)), prokaryotic [chloroplastMembrane] -> Acyl-carrier protein [chloroplast] + [GL0301] TG(18:1(9Z)/16:2(7Z,10Z)/18:0) [plastoglobuli]. phytyl ester synthase, encoded by PES1 [At1g54570].
- [GL0301] TG(18:1(9Z)/16:2(7Z,10Z)/18:0) [plastoglobuli] -> FA 18:1(9Z) chain [chloroplast] + FA 16:2(7Z,10Z) chain [chloroplast] + FA 18:0 chain [chloroplast] + TG backbone [chloroplast]. SLIME reaction, no gene assigned.
- [FA0706] 18:0-acp [Stearoyl-(acyl-carrier-protein)] [chloroplast] + 0.55141 prot_Q9LW26 [chloroplast] + [GL0201] DG(18:1(9Z)/16:2(7Z,10Z)), prokaryotic [chloroplastMembrane] -> Acyl-carrier protein [chloroplast] + [GL0301] TG(18:1(9Z)/16:2(7Z,10Z)/18:0) [plastoglobuli]. phytyl ester synthase, encoded by PES2 [At3g26840].
- [FA0706] 18:0-acp [Stearoyl-(acyl-carrier-protein)] [chloroplast] + 0.548569 prot_Q9ZVN2 [chloroplast] + [GL0201] DG(18:2(9Z,12Z)/16:1(7Z)), prokaryotic [chloroplastMembrane] -> Acyl-carrier protein [chloroplast] + [GL0301] TG(18:2(9Z,12Z)/16:1(7Z)/18:0) [plastoglobuli]. phytyl ester synthase, encoded by PES1 [At1g54570].
- [GL0301] TG(18:2(9Z,12Z)/16:1(7Z)/18:0) [plastoglobuli] -> FA 16:1(7Z) chain [chloroplast] + FA 18:2(9Z,12Z) chain [chloroplast] + FA 18:0 chain [chloroplast] + TG backbone [chloroplast]. SLIME reaction, no gene assigned.
- [FA0706] 18:0-acp [Stearoyl-(acyl-carrier-protein)] [chloroplast] + 0.55141 prot_Q9LW26 [chloroplast] + [GL0201] DG(18:2(9Z,12Z)/16:1(7Z)), prokaryotic [chloroplastMembrane] -> Acyl-carrier protein [chloroplast] + [GL0301] TG(18:2(9Z,12Z)/16:1(7Z)/18:0) [plastoglobuli]. phytyl ester synthase, encoded by PES2 [At3g26840].
- [FA0706] 18:0-acp [Stearoyl-(acyl-carrier-protein)] [chloroplast] + 0.548569 prot_Q9ZVN2 [chloroplast] + [GL0201] DG(18:2(9Z,12Z)/16:2(7Z,10Z)), prokaryotic [chloroplastMembrane] -> Acyl-carrier protein [chloroplast] + [GL0301] TG(18:2(9Z,12Z)/16:2(7Z,10Z)/18:0) [plastoglobuli]. phytyl ester synthase, encoded by PES1 [At1g54570].
- [GL0301] TG(18:2(9Z,12Z)/16:2(7Z,10Z)/18:0) [plastoglobuli] -> FA 18:2(9Z,12Z) chain [chloroplast] + FA 16:2(7Z,10Z) chain [chloroplast] + FA 18:0 chain [chloroplast] + TG backbone [chloroplast]. SLIME reaction, no gene assigned.
- [FA0706] 18:0-acp [Stearoyl-(acyl-carrier-protein)] [chloroplast] + 0.55141 prot_Q9LW26 [chloroplast] + [GL0201] DG(18:2(9Z,12Z)/16:2(7Z,10Z)), prokaryotic [chloroplastMembrane] -> Acyl-carrier protein [chloroplast] + [GL0301] TG(18:2(9Z,12Z)/16:2(7Z,10Z)/18:0) [plastoglobuli]. phytyl ester synthase, encoded by PES2 [At3g26840].
- [FA0706] 18:0-acp [Stearoyl-(acyl-carrier-protein)] [chloroplast] + 0.548569 prot_Q9ZVN2 [chloroplast] + [GL0201] DG(18:2(9Z,12Z)/16:3(7Z,10Z,13Z)), prokaryotic [chloroplastMembrane] -> Acyl-carrier protein [chloroplast] + [GL0301] TG(18:2(9Z,12Z)/16:3(7Z,10Z,13Z)/18:0) [plastoglobuli]. phytyl ester synthase, encoded by PES1 [At1g54570].
- [GL0301] TG(18:2(9Z,12Z)/16:3(7Z,10Z,13Z)/18:0) [plastoglobuli] -> FA 18:2(9Z,12Z) chain [chloroplast] + FA 16:3(7Z,10Z,13Z) chain [chloroplast] + FA 18:0 chain [chloroplast] + TG backbone [chloroplast]. SLIME reaction, no gene assigned.
- [FA0706] 18:0-acp [Stearoyl-(acyl-carrier-protein)] [chloroplast] + 0.55141 prot_Q9LW26 [chloroplast] + [GL0201] DG(18:2(9Z,12Z)/16:3(7Z,10Z,13Z)), prokaryotic [chloroplastMembrane] -> Acyl-carrier protein [chloroplast] + [GL0301] TG(18:2(9Z,12Z)/16:3(7Z,10Z,13Z)/18:0) [plastoglobuli]. phytyl ester synthase, encoded by PES2 [At3g26840].
- [FA0706] 16:0-acp [Hexadecanoyl-[acyl-carrier-protein]] [chloroplast] + 0.548569 prot_Q9ZVN2 [chloroplast] + [GL0201] DG(18:1(9Z)/16:1(7Z)), prokaryotic [chloroplastMembrane] -> Acyl-carrier protein [chloroplast] + [GL0301] TG(16:0_16:1(7Z)_18:1(9Z)) [plastoglobuli]. phytyl ester synthase, encoded by PES1 [At1g54570].
- [FA0706] 16:0-acp [Hexadecanoyl-[acyl-carrier-protein]] [chloroplast] + 0.55141 prot_Q9LW26 [chloroplast] + [GL0201] DG(18:1(9Z)/16:1(7Z)), prokaryotic [chloroplastMembrane] -> Acyl-carrier protein [chloroplast] + [GL0301] TG(16:0_16:1(7Z)_18:1(9Z)) [plastoglobuli]. phytyl ester synthase, encoded by PES2 [At3g26840].
- [FA0706] 18:0-acp [Stearoyl-(acyl-carrier-protein)] [chloroplast] + 0.548569 prot_Q9ZVN2 [chloroplast] + [GL0201] DG(18:3(9Z,12Z,15Z)/16:2(7Z,10Z)), prokaryotic [chloroplastMembrane] -> Acyl-carrier protein [chloroplast] + [GL0301] TG(18:3(9Z,12Z,15Z)/16:2(7Z,10Z)/18:0) [plastoglobuli]. phytyl ester synthase, encoded by PES1 [At1g54570].
- [GL0301] TG(18:3(9Z,12Z,15Z)/16:2(7Z,10Z)/18:0) [plastoglobuli] -> FA 18:3(9Z,12Z,15Z) chain [chloroplast] + FA 16:2(7Z,10Z) chain [chloroplast] + FA 18:0 chain [chloroplast] + TG backbone [chloroplast]. SLIME reaction, no gene assigned.
- [FA0706] 18:0-acp [Stearoyl-(acyl-carrier-protein)] [chloroplast] + 0.55141 prot_Q9LW26 [chloroplast] + [GL0201] DG(18:3(9Z,12Z,15Z)/16:2(7Z,10Z)), prokaryotic [chloroplastMembrane] -> Acyl-carrier protein [chloroplast] + [GL0301] TG(18:3(9Z,12Z,15Z)/16:2(7Z,10Z)/18:0) [plastoglobuli]. phytyl ester synthase, encoded by PES2 [At3g26840].
- [FA0706] 18:0-acp [Stearoyl-(acyl-carrier-protein)] [chloroplast] + 0.548569 prot_Q9ZVN2 [chloroplast] + [GL0201] DG(18:3(9Z,12Z,15Z)/16:3(7Z,10Z,13Z)), prokaryotic [chloroplastMembrane] -> Acyl-carrier protein [chloroplast] + [GL0301] TG(18:3(9Z,12Z,15Z)/16:3(7Z,10Z,13Z)/18:0) [plastoglobuli]. phytyl ester synthase, encoded by PES1 [At1g54570].
- [GL0301] TG(18:3(9Z,12Z,15Z)/16:3(7Z,10Z,13Z)/18:0) [plastoglobuli] -> FA 18:3(9Z,12Z,15Z) chain [chloroplast] + FA 16:3(7Z,10Z,13Z) chain [chloroplast] + FA 18:0 chain [chloroplast] + TG backbone [chloroplast]. SLIME reaction, no gene assigned.
- [FA0706] 18:0-acp [Stearoyl-(acyl-carrier-protein)] [chloroplast] + 0.55141 prot_Q9LW26 [chloroplast] + [GL0201] DG(18:3(9Z,12Z,15Z)/16:3(7Z,10Z,13Z)), prokaryotic [chloroplastMembrane] -> Acyl-carrier protein [chloroplast] + [GL0301] TG(18:3(9Z,12Z,15Z)/16:3(7Z,10Z,13Z)/18:0) [plastoglobuli]. phytyl ester synthase, encoded by PES2 [At3g26840].
- [FA0706] 18:0-acp [Stearoyl-(acyl-carrier-protein)] [chloroplast] + [GL0201] DG(18:1(9Z)_18:2(9Z,12Z)) [chloroplastMembrane] + 0.548569 prot_Q9ZVN2 [chloroplast] -> Acyl-carrier protein [chloroplast] + [GL0301] TG(18:1(9Z)/18:2(9Z,12Z)/18:0) [plastoglobuli]. phytyl ester synthase, encoded by PES1 [At1g54570].
- [GL0301] TG(18:1(9Z)/18:2(9Z,12Z)/18:0) [plastoglobuli] -> FA 18:1(9Z) chain [chloroplast] + FA 18:2(9Z,12Z) chain [chloroplast] + FA 18:0 chain [chloroplast] + TG backbone [chloroplast]. SLIME reaction, no gene assigned.
- [FA0706] 18:0-acp [Stearoyl-(acyl-carrier-protein)] [chloroplast] + [GL0201] DG(18:1(9Z)_18:2(9Z,12Z)) [chloroplastMembrane] + 0.55141 prot_Q9LW26 [chloroplast] -> Acyl-carrier protein [chloroplast] + [GL0301] TG(18:1(9Z)/18:2(9Z,12Z)/18:0) [plastoglobuli]. phytyl ester synthase, encoded by PES2 [At3g26840].
- [FA0706] 18:0-acp [Stearoyl-(acyl-carrier-protein)] [chloroplast] + [GL0201] DG(18:2(9Z,12Z)/18:2(9Z,12Z)) [chloroplastMembrane] + 0.548569 prot_Q9ZVN2 [chloroplast] -> Acyl-carrier protein [chloroplast] + [GL0301] TG(18:2(9Z,12Z)/18:2(9Z,12Z)/18:0) [plastoglobuli]. phytyl ester synthase, encoded by PES1 [At1g54570].
- [GL0301] TG(18:2(9Z,12Z)/18:2(9Z,12Z)/18:0) [plastoglobuli] -> 2 FA 18:2(9Z,12Z) chain [chloroplast] + FA 18:0 chain [chloroplast] + TG backbone [chloroplast]. SLIME reaction, no gene assigned.
- [FA0706] 18:0-acp [Stearoyl-(acyl-carrier-protein)] [chloroplast] + [GL0201] DG(18:2(9Z,12Z)/18:2(9Z,12Z)) [chloroplastMembrane] + 0.55141 prot_Q9LW26 [chloroplast] -> Acyl-carrier protein [chloroplast] + [GL0301] TG(18:2(9Z,12Z)/18:2(9Z,12Z)/18:0) [plastoglobuli]. phytyl ester synthase, encoded by PES2 [At3g26840].
- [FA0706] 18:0-acp [Stearoyl-(acyl-carrier-protein)] [chloroplast] + 0.548569 prot_Q9ZVN2 [chloroplast] + [GL0201] DG(18:2(9Z,12Z)_18:3(9Z,12Z,15Z)) [chloroplastMembrane] -> Acyl-carrier protein [chloroplast] + [GL0301] TG(18:2(9Z,12Z)/18:3(9Z,12Z,15Z)/18:0) [plastoglobuli]. phytyl ester synthase, encoded by PES1 [At1g54570].
- [GL0301] TG(18:2(9Z,12Z)/18:3(9Z,12Z,15Z)/18:0) [plastoglobuli] -> FA 18:2(9Z,12Z) chain [chloroplast] + FA 18:3(9Z,12Z,15Z) chain [chloroplast] + FA 18:0 chain [chloroplast] + TG backbone [chloroplast]. SLIME reaction, no gene assigned.
- [FA0706] 18:0-acp [Stearoyl-(acyl-carrier-protein)] [chloroplast] + 0.55141 prot_Q9LW26 [chloroplast] + [GL0201] DG(18:2(9Z,12Z)_18:3(9Z,12Z,15Z)) [chloroplastMembrane] -> Acyl-carrier protein [chloroplast] + [GL0301] TG(18:2(9Z,12Z)/18:3(9Z,12Z,15Z)/18:0) [plastoglobuli]. phytyl ester synthase, encoded by PES2 [At3g26840].
- [FA0706] 18:0-acp [Stearoyl-(acyl-carrier-protein)] [chloroplast] + 0.548569 prot_Q9ZVN2 [chloroplast] + [GL0201] DG(18:3(9Z,12Z,15Z)/18:3(9Z,12Z,15Z)) [chloroplastMembrane] -> Acyl-carrier protein [chloroplast] + [GL0301] TG(18:3(9Z,12Z,15Z)/18:3(9Z,12Z,15Z)/18:0) [plastoglobuli]. phytyl ester synthase, encoded by PES1 [At1g54570].
- [GL0301] TG(18:3(9Z,12Z,15Z)/18:3(9Z,12Z,15Z)/18:0) [plastoglobuli] -> 2 FA 18:3(9Z,12Z,15Z) chain [chloroplast] + FA 18:0 chain [chloroplast] + TG backbone [chloroplast]. SLIME reaction, no gene assigned.
- [FA0706] 18:0-acp [Stearoyl-(acyl-carrier-protein)] [chloroplast] + 0.55141 prot_Q9LW26 [chloroplast] + [GL0201] DG(18:3(9Z,12Z,15Z)/18:3(9Z,12Z,15Z)) [chloroplastMembrane] -> Acyl-carrier protein [chloroplast] + [GL0301] TG(18:3(9Z,12Z,15Z)/18:3(9Z,12Z,15Z)/18:0) [plastoglobuli]. phytyl ester synthase, encoded by PES2 [At3g26840].
- [FA0706] 18:1(9Z)-acp [Oleoyl-(acyl-carrier-protein)] [chloroplast] + [GL0201] DG(16:0/16:0) [chloroplastMembrane] + 0.548569 prot_Q9ZVN2 [chloroplast] -> Acyl-carrier protein [chloroplast] + [GL0301] TG(16:0_16:0_18:1(9Z)) [plastoglobuli]. phytyl ester synthase, encoded by PES1 [At1g54570].
- [FA0706] 18:1(9Z)-acp [Oleoyl-(acyl-carrier-protein)] [chloroplast] + [GL0201] DG(16:0/16:0) [chloroplastMembrane] + 0.55141 prot_Q9LW26 [chloroplast] -> Acyl-carrier protein [chloroplast] + [GL0301] TG(16:0_16:0_18:1(9Z)) [plastoglobuli]. phytyl ester synthase, encoded by PES2 [At3g26840].
- [FA0706] 18:1(9Z)-acp [Oleoyl-(acyl-carrier-protein)] [chloroplast] + 0.548569 prot_Q9ZVN2 [chloroplast] + [GL0201] DG(16:1(7Z)_16:0) [chloroplastMembrane] -> Acyl-carrier protein [chloroplast] + [GL0301] TG(16:0_16:1(7Z)_18:1(9Z)) [plastoglobuli]. phytyl ester synthase, encoded by PES1 [At1g54570].
- [FA0706] 18:1(9Z)-acp [Oleoyl-(acyl-carrier-protein)] [chloroplast] + 0.55141 prot_Q9LW26 [chloroplast] + [GL0201] DG(16:1(7Z)_16:0) [chloroplastMembrane] -> Acyl-carrier protein [chloroplast] + [GL0301] TG(16:0_16:1(7Z)_18:1(9Z)) [plastoglobuli]. phytyl ester synthase, encoded by PES2 [At3g26840].
- [FA0706] 18:1(9Z)-acp [Oleoyl-(acyl-carrier-protein)] [chloroplast] + 0.548569 prot_Q9ZVN2 [chloroplast] + [GL0201] DG(16:1(7Z)/16:1(7Z)) [chloroplastMembrane] -> Acyl-carrier protein [chloroplast] + [GL0301] TG(16:1(7Z)_16:1(7Z)_18:1(9Z)) [plastoglobuli]. phytyl ester synthase, encoded by PES1 [At1g54570].
- [FA0706] 18:1(9Z)-acp [Oleoyl-(acyl-carrier-protein)] [chloroplast] + 0.55141 prot_Q9LW26 [chloroplast] + [GL0201] DG(16:1(7Z)/16:1(7Z)) [chloroplastMembrane] -> Acyl-carrier protein [chloroplast] + [GL0301] TG(16:1(7Z)_16:1(7Z)_18:1(9Z)) [plastoglobuli]. phytyl ester synthase, encoded by PES2 [At3g26840].
- [FA0706] 18:1(9Z)-acp [Oleoyl-(acyl-carrier-protein)] [chloroplast] + 0.548569 prot_Q9ZVN2 [chloroplast] + [GL0201] DG(16:1(7Z)_16:2(7Z,10Z)) [chloroplastMembrane] -> Acyl-carrier protein [chloroplast] + [GL0301] TG(16:1(7Z)_16:2(7Z,10Z)_18:1(9Z)) [plastoglobuli]. phytyl ester synthase, encoded by PES1 [At1g54570].
- [FA0706] 18:1(9Z)-acp [Oleoyl-(acyl-carrier-protein)] [chloroplast] + 0.55141 prot_Q9LW26 [chloroplast] + [GL0201] DG(16:1(7Z)_16:2(7Z,10Z)) [chloroplastMembrane] -> Acyl-carrier protein [chloroplast] + [GL0301] TG(16:1(7Z)_16:2(7Z,10Z)_18:1(9Z)) [plastoglobuli]. phytyl ester synthase, encoded by PES2 [At3g26840].
- [FA0706] 16:0-acp [Hexadecanoyl-[acyl-carrier-protein]] [chloroplast] + 0.548569 prot_Q9ZVN2 [chloroplast] + [GL0201] DG(16:0/18:3(9Z,12Z,15Z)), eukaryotic [chloroplastMembrane] -> Acyl-carrier protein [chloroplast] + [GL0301] TG(16:0_16:0_18:3(9Z,12Z,15Z)) [plastoglobuli]. phytyl ester synthase, encoded by PES1 [At1g54570].
- [FA0706] 16:0-acp [Hexadecanoyl-[acyl-carrier-protein]] [chloroplast] + 0.55141 prot_Q9LW26 [chloroplast] + [GL0201] DG(16:0/18:3(9Z,12Z,15Z)), eukaryotic [chloroplastMembrane] -> Acyl-carrier protein [chloroplast] + [GL0301] TG(16:0_16:0_18:3(9Z,12Z,15Z)) [plastoglobuli]. phytyl ester synthase, encoded by PES2 [At3g26840].
- [GP0401] PG(18:1(9Z)/16:0), prokaryotic [chloroplastMembrane] -> FA 16:0 chain [chloroplast] + FA 18:1(9Z) chain [chloroplast] + PG backbone [chloroplast]. SLIME reaction, no gene assigned.
- [GP0501] PGP(18:1(9Z)/16:0), prokaryotic [chloroplastMembrane] -> FA 16:0 chain [chloroplast] + FA 18:1(9Z) chain [chloroplast] + PGP backbone [chloroplast]. SLIME reaction, no gene assigned.
- [GP1301] CDP-DG(18:1(9Z)/16:0), prokaryotic [chloroplastMembrane] -> FA 16:0 chain [chloroplast] + FA 18:1(9Z) chain [chloroplast] + CDP-DG C34 backbone [chloroplast]. SLIME reaction, no gene assigned.
- [FA0101] FA 16:1(7Z) [chloroplastMembrane] -> FA 16:1(7Z) chain [chloroplast] + fatty acid backbone [chloroplast]. SLIME reaction, no gene assigned.
- [FA0101] FA 16:2(7Z,10Z) [chloroplastMembrane] -> FA 16:2(7Z,10Z) chain [chloroplast] + fatty acid backbone [chloroplast]. SLIME reaction, no gene assigned.
- [FA0101] FA 16:3(7Z,10Z,13Z) [chloroplastMembrane] -> FA 16:3(7Z,10Z,13Z) chain [chloroplast] + fatty acid backbone [chloroplast]. SLIME reaction, no gene assigned.
- [FA0101] FA 18:2(9Z,12Z) [chloroplastMembrane] -> FA 18:2(9Z,12Z) chain [chloroplast] + fatty acid backbone [chloroplast]. SLIME reaction, no gene assigned.
- [GL0201] DG(16:0/16:0) [chloroplastMembrane] -> 2 FA 16:0 chain [chloroplast] + DG backbone [chloroplast]. SLIME reaction, no gene assigned.
- [GL0201] DG(16:1(7Z)_16:0) [chloroplastMembrane] -> FA 16:0 chain [chloroplast] + FA 16:1(7Z) chain [chloroplast] + DG backbone [chloroplast]. SLIME reaction, no gene assigned.
- [GL0201] DG(16:1(7Z)/16:1(7Z)) [chloroplastMembrane] -> 2 FA 16:1(7Z) chain [chloroplast] + DG backbone [chloroplast]. SLIME reaction, no gene assigned.
- [GL0201] DG(16:1(7Z)_16:2(7Z,10Z)) [chloroplastMembrane] -> FA 16:1(7Z) chain [chloroplast] + FA 16:2(7Z,10Z) chain [chloroplast] + DG backbone [chloroplast]. SLIME reaction, no gene assigned.
- [GL0201] DG(16:2(7Z,10Z)/16:2(7Z,10Z)) [chloroplastMembrane] -> 2 FA 16:2(7Z,10Z) chain [chloroplast] + DG backbone [chloroplast]. SLIME reaction, no gene assigned.
- [GL0201] DG(16:2(7Z,10Z)/16:3(7Z,10Z,13Z)) [chloroplastMembrane] -> FA 16:2(7Z,10Z) chain [chloroplast] + FA 16:3(7Z,10Z,13Z) chain [chloroplast] + DG backbone [chloroplast]. SLIME reaction, no gene assigned.
- [GL0201] DG(18:1(9Z)_18:2(9Z,12Z)) [chloroplastMembrane] -> FA 18:1(9Z) chain [chloroplast] + FA 18:2(9Z,12Z) chain [chloroplast] + DG backbone [chloroplast]. SLIME reaction, no gene assigned.
- [GL0201] DG(18:2(9Z,12Z)/18:2(9Z,12Z)) [chloroplastMembrane] -> 2 FA 18:2(9Z,12Z) chain [chloroplast] + DG backbone [chloroplast]. SLIME reaction, no gene assigned.
- [GL0201] DG(18:2(9Z,12Z)_18:3(9Z,12Z,15Z)) [chloroplastMembrane] -> FA 18:2(9Z,12Z) chain [chloroplast] + FA 18:3(9Z,12Z,15Z) chain [chloroplast] + DG backbone [chloroplast]. SLIME reaction, no gene assigned.
- [GL0201] DG(18:3(9Z,12Z,15Z)/18:3(9Z,12Z,15Z)) [chloroplastMembrane] -> 2 FA 18:3(9Z,12Z,15Z) chain [chloroplast] + DG backbone [chloroplast]. SLIME reaction, no gene assigned.
- [GL0201] DG(16:0/18:2(9Z,12Z)), eukaryotic [chloroplastMembrane] -> FA 16:0 chain [chloroplast] + FA 18:2(9Z,12Z) chain [chloroplast] + DG backbone [chloroplast]. SLIME reaction, no gene assigned.
- [GL0201] DG(16:0/18:3(9Z,12Z,15Z)), eukaryotic [chloroplastMembrane] -> FA 16:0 chain [chloroplast] + FA 18:3(9Z,12Z,15Z) chain [chloroplast] + DG backbone [chloroplast]. SLIME reaction, no gene assigned.
- [GL0201] DG(18:1(9Z)/16:0), prokaryotic [chloroplastMembrane] -> FA 16:0 chain [chloroplast] + FA 18:1(9Z) chain [chloroplast] + DG backbone [chloroplast]. SLIME reaction, no gene assigned.
- [GL0201] DG(18:1(9Z)/16:1(7Z)), prokaryotic [chloroplastMembrane] -> FA 18:1(9Z) chain [chloroplast] + FA 16:1(7Z) chain [chloroplast] + DG backbone [chloroplast]. SLIME reaction, no gene assigned.
- [GL0201] DG(18:1(9Z)/16:2(7Z,10Z)), prokaryotic [chloroplastMembrane] -> FA 18:1(9Z) chain [chloroplast] + FA 16:2(7Z,10Z) chain [chloroplast] + DG backbone [chloroplast]. SLIME reaction, no gene assigned.
- [GL0201] DG(18:2(9Z,12Z)/16:1(7Z)), prokaryotic [chloroplastMembrane] -> FA 16:1(7Z) chain [chloroplast] + FA 18:2(9Z,12Z) chain [chloroplast] + DG backbone [chloroplast]. SLIME reaction, no gene assigned.
- [GL0201] DG(18:2(9Z,12Z)/16:2(7Z,10Z)), prokaryotic [chloroplastMembrane] -> FA 18:2(9Z,12Z) chain [chloroplast] + FA 16:2(7Z,10Z) chain [chloroplast] + DG backbone [chloroplast]. SLIME reaction, no gene assigned.
- [GL0201] DG(18:2(9Z,12Z)/16:3(7Z,10Z,13Z)), prokaryotic [chloroplastMembrane] -> FA 18:2(9Z,12Z) chain [chloroplast] + FA 16:3(7Z,10Z,13Z) chain [chloroplast] + DG backbone [chloroplast]. SLIME reaction, no gene assigned.
- [GL0201] DG(18:3(9Z,12Z,15Z)/16:2(7Z,10Z)), prokaryotic [chloroplastMembrane] -> FA 18:3(9Z,12Z,15Z) chain [chloroplast] + FA 16:2(7Z,10Z) chain [chloroplast] + DG backbone [chloroplast]. SLIME reaction, no gene assigned.
- [GL0201] DG(18:3(9Z,12Z,15Z)/16:3(7Z,10Z,13Z)), prokaryotic [chloroplastMembrane] -> FA 18:3(9Z,12Z,15Z) chain [chloroplast] + FA 16:3(7Z,10Z,13Z) chain [chloroplast] + DG backbone [chloroplast]. SLIME reaction, no gene assigned.
- [GL0501] DGDG(16:0/16:0) [chloroplastMembrane] -> 2 FA 16:0 chain [chloroplast] + DGDG C32 backbone [chloroplast]. SLIME reaction, no gene assigned.
- [GL0501] DGDG(16:0_16:1(7Z)) [chloroplastMembrane] -> FA 16:0 chain [chloroplast] + FA 16:1(7Z) chain [chloroplast] + DGDG C32 backbone [chloroplast]. SLIME reaction, no gene assigned.
- [GL0501] DGDG(16:1(7Z)/16:1(7Z)) [chloroplastMembrane] -> 2 FA 16:1(7Z) chain [chloroplast] + DGDG C32 backbone [chloroplast]. SLIME reaction, no gene assigned.
- [GL0501] DGDG(18:1(9Z)_18:2(9Z,12Z)) [chloroplastMembrane] -> FA 18:1(9Z) chain [chloroplast] + FA 18:2(9Z,12Z) chain [chloroplast] + DGDG C36 backbone [chloroplast]. SLIME reaction, no gene assigned.
- [GL0501] DGDG(16:0/18:2(9Z,12Z)), eukaryotic [chloroplastMembrane] -> FA 16:0 chain [chloroplast] + FA 18:2(9Z,12Z) chain [chloroplast] + DGDG C34 backbone [chloroplast]. SLIME reaction, no gene assigned.
- [GL0501] DGDG(18:1(9Z)/16:0), prokaryotic [chloroplastMembrane] -> FA 16:0 chain [chloroplast] + FA 18:1(9Z) chain [chloroplast] + DGDG C34 backbone [chloroplast]. SLIME reaction, no gene assigned.
- [GL0501] DGDG(18:1(9Z)/16:1(7Z)), prokaryotic [chloroplastMembrane] -> FA 18:1(9Z) chain [chloroplast] + FA 16:1(7Z) chain [chloroplast] + DGDG C34 backbone [chloroplast]. SLIME reaction, no gene assigned.
- [GL0501] DGDG(18:2(9Z,12Z)/16:1(7Z)), prokaryotic [chloroplastMembrane] -> FA 16:1(7Z) chain [chloroplast] + FA 18:2(9Z,12Z) chain [chloroplast] + DGDG C34 backbone [chloroplast]. SLIME reaction, no gene assigned.
- [GL0501] DGDG(18:1(9Z)/16:2(7Z,10Z)), prokaryotic [chloroplastMembrane] -> FA 18:1(9Z) chain [chloroplast] + FA 16:2(7Z,10Z) chain [chloroplast] + DGDG C34 backbone [chloroplast]. SLIME reaction, no gene assigned.
- [GL0501] DGDG(18:2(9Z,12Z)/16:3(7Z,10Z,13Z)), prokaryotic [chloroplastMembrane] -> FA 18:2(9Z,12Z) chain [chloroplast] + FA 16:3(7Z,10Z,13Z) chain [chloroplast] + DGDG C34 backbone [chloroplast]. SLIME reaction, no gene assigned.
- [GL0501] MGDG(16:0/16:0) [chloroplastMembrane] -> 2 FA 16:0 chain [chloroplast] + MGDG C32 backbone [chloroplast]. SLIME reaction, no gene assigned.
- [GL0501] MGDG(18:0/18:2(9Z,12Z)) [chloroplastMembrane] -> FA 18:2(9Z,12Z) chain [chloroplast] + FA 18:0 chain [chloroplast] + MGDG C36 backbone [chloroplast]. SLIME reaction, no gene assigned.
- [GL0501] MGDG(18:0/18:3(9Z,12Z,15Z)) [chloroplastMembrane] -> FA 18:3(9Z,12Z,15Z) chain [chloroplast] + FA 18:0 chain [chloroplast] + MGDG C36 backbone [chloroplast]. SLIME reaction, no gene assigned.
- [GL0501] MGDG(18:1(9Z)/18:2(9Z,12Z)) [chloroplastMembrane] -> FA 18:1(9Z) chain [chloroplast] + FA 18:2(9Z,12Z) chain [chloroplast] + MGDG C36 backbone [chloroplast]. SLIME reaction, no gene assigned.
- [GL0501] MGDG(18:1(9Z)/18:3(9Z,12Z,15Z)) [chloroplastMembrane] -> FA 18:1(9Z) chain [chloroplast] + FA 18:3(9Z,12Z,15Z) chain [chloroplast] + MGDG C36 backbone [chloroplast]. SLIME reaction, no gene assigned.
- [GL0501] MGDG(16:0/18:2(9Z,12Z)), eukaryotic [chloroplastMembrane] -> FA 16:0 chain [chloroplast] + FA 18:2(9Z,12Z) chain [chloroplast] + MGDG C34 backbone [chloroplast]. SLIME reaction, no gene assigned.
- [GL0501] MGDG(18:1(9Z)/16:0), prokaryotic [chloroplastMembrane] -> FA 16:0 chain [chloroplast] + FA 18:1(9Z) chain [chloroplast] + MGDG C34 backbone [chloroplast]. SLIME reaction, no gene assigned.
- [GL0501] MGDG(18:0/16:2(7Z,10Z)), prokaryotic [chloroplastMembrane] -> FA 16:2(7Z,10Z) chain [chloroplast] + FA 18:0 chain [chloroplast] + MGDG C34 backbone [chloroplast]. SLIME reaction, no gene assigned.
- [GL0501] MGDG(18:0/16:3(7Z,10Z,13Z)), prokaryotic [chloroplastMembrane] -> FA 16:3(7Z,10Z,13Z) chain [chloroplast] + FA 18:0 chain [chloroplast] + MGDG C34 backbone [chloroplast]. SLIME reaction, no gene assigned.
- [GL0501] MGDG(18:1(9Z)/16:3(7Z,10Z,13Z)), prokaryotic [chloroplastMembrane] -> FA 18:1(9Z) chain [chloroplast] + FA 16:3(7Z,10Z,13Z) chain [chloroplast] + MGDG C34 backbone [chloroplast]. SLIME reaction, no gene assigned.
- [GL0201] DG(18:1(9Z)/16:0), prokaryotic [chloroplastMembrane] + UDP-6-sulfoquinovose [chloroplast] + 8.64364 prot_Q8S4F6 [chloroplast] -> H+ [chloroplast] + Uridine diphosphate [chloroplast] + [GL0501] SQDG(18:1(9Z)/16:0), prokaryotic [chloroplastMembrane]. sulfoquinovosyl transferase, encoded by SQD2 [At5g01220].
- 2 H+ [chloroplast] + O2 [chloroplast] + 2 Reduced ferredoxin [chloroplast] + 108.899 prot_P46312 [chloroplast] + [GL0501] SQDG(18:1(9Z)/16:0), prokaryotic [chloroplastMembrane] -> 2 H2O [chloroplast] + 2 Oxidized ferredoxin [chloroplast] + [GL0501] SQDG(18:2(9Z,12Z)/16:0), prokaryotic [chloroplastMembrane]. omega-6 fatty acid desaturase, chloroplastic, encoded by FAD6 [At4g30950].
- 2 H+ [chloroplast] + O2 [chloroplast] + 2 Reduced ferredoxin [chloroplast] + [GL0501] SQDG(18:2(9Z,12Z)/16:0), prokaryotic [chloroplastMembrane] + 83.6176 prot_P46310 [chloroplast] -> 2 H2O [chloroplast] + 2 Oxidized ferredoxin [chloroplast] + [GL0501] SQDG(18:3(9Z,12Z,15Z)/16:0), prokaryotic [chloroplastMembrane]. sn-2 acyl-lipid omega-3 desaturase, chloroplastic, encoded by FAD7 [At3g11170].
- [GL0501] SQDG(18:3(9Z,12Z,15Z)/16:0), prokaryotic [chloroplastMembrane] -> FA 16:0 chain [chloroplast] + FA 18:3(9Z,12Z,15Z) chain [chloroplast] + SQDG backbone [chloroplast]. SLIME reaction, no gene assigned.
- 2 H+ [chloroplast] + O2 [chloroplast] + 2 Reduced ferredoxin [chloroplast] + [GL0501] SQDG(18:2(9Z,12Z)/16:0), prokaryotic [chloroplastMembrane] + 81.9216 prot_P48622 [chloroplast] -> 2 H2O [chloroplast] + 2 Oxidized ferredoxin [chloroplast] + [GL0501] SQDG(18:3(9Z,12Z,15Z)/16:0), prokaryotic [chloroplastMembrane]. sn-2 acyl-lipid omega-3 desaturase, chloroplastic, encoded by FAD8 [At5g05580].